AGORA2 Escherichia coli FRIK1997: Transport, periplasmatic (part 4 of 6)
Organism: Escherichia coli FRIK1997
1140 reactions.

569. glycine betaine diffusion extracellular to periplasm (GLYBtex)
   glycine betaine [extracellular space] <=> glycine betaine [periplasm]

570. Glycine betaine transport via ABC system, periplasmatic (GLYBabcpp)
   ATP [cytosol] + glycine betaine [periplasm] + H2O [cytosol] => ADP [cytosol] + glycine betaine [cytosol] + H+ [cytosol] + phosphate [cytosol]

571. Glycine betaine transport via proton symport, reversible, periplasmatic (GLYBt2rpp)
   glycine betaine [periplasm] + H+ [periplasm] <=> glycine betaine [cytosol] + H+ [cytosol]

572. Glycerol 3-phosphate diffusion extracellular to periplasm (GLYC3Ptex)
   Glycerol 3-phosphate [extracellular space] <=> Glycerol 3-phosphate [periplasm]

573. sn-Glycerol 3-phosphate transport via ABC system, periplasmatic (GLYC3Pabcpp), EC 3.6.3.20
   ATP [cytosol] + Glycerol 3-phosphate [periplasm] + H2O [cytosol] => ADP [cytosol] + Glycerol 3-phosphate [cytosol] + H+ [cytosol] + phosphate [cytosol]

574. glycerol-3-phosphate transport in via proton symport irreversible, periplasmatic (GLYC3Ptipp)
   Glycerol 3-phosphate [periplasm] + H+ [periplasm] => Glycerol 3-phosphate [cytosol] + H+ [cytosol]

575. Gly-Cys diffusion extracellular to periplasm (GLYCYStex)
   Gly-Cys [extracellular space] <=> Gly-Cys [periplasm]

576. Gly-Cys ABC transporter, periplasmatic (GLYCYSabcpp)
   ATP [cytosol] + Gly-Cys [periplasm] + H2O [cytosol] => ADP [cytosol] + Gly-Cys [cytosol] + H+ [cytosol] + phosphate [cytosol]

577. Glycerol diffusion extracellular to periplasm (GLYCtex)
   Glycerol [extracellular space] <=> Glycerol [periplasm]

578. Glycerol Transport via Channel, periplasmatic (GLYCtpp)
   Glycerol [cytosol] <=> Glycerol [periplasm]

579. Glycyl-L-glutamine diffusion extracellular to periplasm (GLYGLNtex)
   Glycyl-L-glutamine [extracellular space] <=> Glycyl-L-glutamine [periplasm]

580. Glycyl-L-glutamine transport via ABC system, periplasmatic (GLYGLNabcpp)
   ATP [cytosol] + Glycyl-L-glutamine [periplasm] + H2O [cytosol] => ADP [cytosol] + Glycyl-L-glutamine [cytosol] + H+ [cytosol] + phosphate [cytosol]

581. Glycyl-L-glutamate diffusion extracellular to periplasm (GLYGLUtex)
   Glycyl-L-glutamate [extracellular space] <=> Glycyl-L-glutamate [periplasm]

582. Glycyl-L-glutamate transport via ABC system, periplasmatic (GLYGLUabcpp)
   ATP [cytosol] + Glycyl-L-glutamate [periplasm] + H2O [cytosol] => ADP [cytosol] + Glycyl-L-glutamate [cytosol] + H+ [cytosol] + phosphate [cytosol]

583. Glycylleucine diffusion extracellular to periplasm (GLYLEUtex)
   Glycylleucine [extracellular space] <=> Glycylleucine [periplasm]

584. Transport of Glycylleucine by the Apical Pept1 Amino Acid Transporters, periplasmatic (GLYLEUPEPT1tcpp)
   Glycylleucine [periplasm] + H+ [periplasm] => Glycylleucine [cytosol] + H+ [cytosol]

585. Glycyl-L-methionine diffusion extracellular to periplasm (GLYMETtex)
   Glycyl-L-methionine [extracellular space] <=> Glycyl-L-methionine [periplasm]

586. Glycyl-L-methionine transport via ABC system, periplasmatic (GLYMETabcpp)
   ATP [cytosol] + Glycyl-L-methionine [periplasm] + H2O [cytosol] => ADP [cytosol] + Glycyl-L-methionine [cytosol] + H+ [cytosol] + phosphate [cytosol]

587. Glycylphenylalanine diffusion extracellular to periplasm (GLYPHEtex)
   Glycylphenylalanine [extracellular space] <=> Glycylphenylalanine [periplasm]

588. Glycyl-L-phenylalanine transport via ABC system, periplasmatic (GLYPHEabcpp)
   ATP [cytosol] + Glycylphenylalanine [periplasm] + H2O [cytosol] => ADP [cytosol] + Glycylphenylalanine [cytosol] + H+ [cytosol] + phosphate [cytosol]

589. Glycylproline diffusion extracellular to periplasm (GLYPROtex)
   Glycylproline [extracellular space] <=> Glycylproline [periplasm]

590. Glycyl-L-proline transport via ABC system, periplasmatic (GLYPROabcpp)
   ATP [cytosol] + Glycylproline [periplasm] + H2O [cytosol] => ADP [cytosol] + Glycylproline [cytosol] + H+ [cytosol] + phosphate [cytosol]

591. Glycyl-L-tyrosine diffusion extracellular to periplasm (GLYTYRtex)
   Glycyl-L-tyrosine [extracellular space] <=> Glycyl-L-tyrosine [periplasm]

592. Glycyl-L-tyrosine transport via ABC system, periplasmatic (GLYTYRabcpp)
   ATP [cytosol] + Glycyl-L-tyrosine [periplasm] + H2O [cytosol] => ADP [cytosol] + Glycyl-L-tyrosine [cytosol] + H+ [cytosol] + phosphate [cytosol]

593. Glycine diffusion extracellular to periplasm (GLYtex)
   Glycine [extracellular space] <=> Glycine [periplasm]

594. Glycine Reversible Transport via Proton Symport, periplasmatic (GLYt2rpp)
   Glycine [periplasm] + H+ [periplasm] <=> Glycine [cytosol] + H+ [cytosol]

595. Gemfibrozil 1-O-Beta-Glucuronide diffusion extracellular to periplasm (GMFL_GLCtex)
   Gemfibrozil 1-O-Beta-Glucuronide [extracellular space] <=> Gemfibrozil 1-O-Beta-Glucuronide [periplasm]

596. Glucuronate transport in via proton symport Gemfibrozil 1-O-Beta-Glucuronide, periplasmatic (GMFL_GLCt2pp)
   Gemfibrozil 1-O-Beta-Glucuronide [periplasm] + H+ [periplasm] => Gemfibrozil 1-O-Beta-Glucuronide [cytosol] + H+ [cytosol]

597. M3 Glucuronide diffusion extracellular to periplasm (GMFL_MIII_GLCtex)
   M3 Glucuronide [extracellular space] <=> M3 Glucuronide [periplasm]

598. Glucuronate transport in via proton symport M3 Glucuronide, periplasmatic (GMFL_MIII_GLCt2pp)
   M3 Glucuronide [periplasm] + H+ [periplasm] => M3 Glucuronide [cytosol] + H+ [cytosol]

599. beta-glucuronidase reaction product export Gemfibrozil M3 (Benzoic Acid Metabolite), periplasmatic (GMFL_MIIItepp)
   Gemfibrozil M3 (Benzoic Acid Metabolite) [cytosol] => Gemfibrozil M3 (Benzoic Acid Metabolite) [periplasm]

600. Gemfibrozil M3 (Benzoic Acid Metabolite) diffusion extracellular to periplasm (GMFL_MIIItex)
   Gemfibrozil M3 (Benzoic Acid Metabolite) [extracellular space] <=> Gemfibrozil M3 (Benzoic Acid Metabolite) [periplasm]

601. M2 Glucuronide diffusion extracellular to periplasm (GMFL_MII_GLCtex)
   M2 Glucuronide [extracellular space] <=> M2 Glucuronide [periplasm]

602. Glucuronate transport in via proton symport M2 Glucuronide, periplasmatic (GMFL_MII_GLCt2pp)
   M2 Glucuronide [periplasm] + H+ [periplasm] => M2 Glucuronide [cytosol] + H+ [cytosol]

603. beta-glucuronidase reaction product export Gemfibrozil M2 (Benzyl Alcohol Metabolite), periplasmatic (GMFL_MIItepp)
   Gemfibrozil M2 (Benzyl Alcohol Metabolite) [cytosol] => Gemfibrozil M2 (Benzyl Alcohol Metabolite) [periplasm]

604. Gemfibrozil M2 (Benzyl Alcohol Metabolite) diffusion extracellular to periplasm (GMFL_MIItex)
   Gemfibrozil M2 (Benzyl Alcohol Metabolite) [extracellular space] <=> Gemfibrozil M2 (Benzyl Alcohol Metabolite) [periplasm]

605. M1 Glucuronide diffusion extracellular to periplasm (GMFL_MI_GLCtex)
   M1 Glucuronide [extracellular space] <=> M1 Glucuronide [periplasm]

606. Glucuronate transport in via proton symport M1 Glucuronide, periplasmatic (GMFL_MI_GLCt2pp)
   M1 Glucuronide [periplasm] + H+ [periplasm] => M1 Glucuronide [cytosol] + H+ [cytosol]

607. beta-glucuronidase reaction product export Gemfibrozil M1 (4-Ring Hydroxylated Metabolite), periplasmatic (GMFL_MItepp)
   Gemfibrozil M1 (4-Ring Hydroxylated Metabolite) [cytosol] => Gemfibrozil M1 (4-Ring Hydroxylated Metabolite) [periplasm]

608. Gemfibrozil M1 (4-Ring Hydroxylated Metabolite) diffusion extracellular to periplasm (GMFL_MItex)
   Gemfibrozil M1 (4-Ring Hydroxylated Metabolite) [extracellular space] <=> Gemfibrozil M1 (4-Ring Hydroxylated Metabolite) [periplasm]

609. beta-glucuronidase reaction product export Gemfibrozil, periplasmatic (GMFLtepp)
   Gemfibrozil [cytosol] => Gemfibrozil [periplasm]

610. Gemfibrozil diffusion extracellular to periplasm (GMFLtex)
   Gemfibrozil [extracellular space] <=> Gemfibrozil [periplasm]

611. Guanosine diffusion extracellular to periplasm (GSNtex)
   Guanosine [extracellular space] <=> Guanosine [periplasm]

612. Guanosine Transport in via Proton Symport Reversible, periplasmatic (GSNt2rpp)
   Guanosine [periplasm] + H+ [periplasm] <=> Guanosine [cytosol] + H+ [cytosol]

613. glucuronide-thiomethyl-acetaminophen conjugate diffusion extracellular to periplasm (GTACMPtex)
   glucuronide-thiomethyl-acetaminophen conjugate [extracellular space] <=> glucuronide-thiomethyl-acetaminophen conjugate [periplasm]

614. Glucuronate transport in via proton symport glucuronide-thiomethyl-acetaminophen conjugate, periplasmatic (GTACMPt2pp)
   glucuronide-thiomethyl-acetaminophen conjugate [periplasm] + H+ [periplasm] => glucuronide-thiomethyl-acetaminophen conjugate [cytosol] + H+ [cytosol]

615. Water diffusion extracellular to periplasm (H2Otex)
   H2O [extracellular space] <=> H2O [periplasm]

616. H2O Transport via Diffusion, periplasmatic (H2Otpp)
   H2O [periplasm] <=> H2O [cytosol]

617. hydrogen transport, periplasmatic (H2tdpp)
   Hydrogen [cytosol] <=> Hydrogen [periplasm]

618. Hydrogen diffusion extracellular to periplasm (H2tex)
   Hydrogen [extracellular space] <=> Hydrogen [periplasm]

619. Hexadecanoate (n-C16:0) diffusion extracellular to periplasm (HDCAtex)
   Hexadecanoate (n-C16:0) [extracellular space] <=> Hexadecanoate (n-C16:0) [periplasm]

620. Hexadecanoate transport via proton symport, periplasmatic (HDCAt2pp)
   H+ [periplasm] + Hexadecanoate (n-C16:0) [periplasm] => H+ [cytosol] + Hexadecanoate (n-C16:0) [cytosol]

621. hexanesulfonate diffusion extracellular to periplasm (HEXStex)
   hexanesulfonate [extracellular space] <=> hexanesulfonate [periplasm]

622. hexanesulfonate transport via ABC system, periplasmatic (HEXSabcpp)
   ATP [cytosol] + H2O [cytosol] + hexanesulfonate [periplasm] => ADP [cytosol] + H+ [cytosol] + hexanesulfonate [cytosol] + phosphate [cytosol]

623. Mercury (Hg+2) ABC transporter, periplasmatic (HG2abcpp)
   ATP [cytosol] + H2O [cytosol] + Hg2+ [cytosol] => ADP [cytosol] + H+ [cytosol] + Hg2+ [periplasm] + phosphate [cytosol]

624. Hg2+ diffusion extracellular to periplasm (HG2tex)
   Hg2+ [extracellular space] <=> Hg2+ [periplasm]

625. L-histidine diffusion extracellular to periplasm (HIS_Ltex)
   L-histidine [extracellular space] <=> L-histidine [periplasm]

626. Transport of L-Histidine by Y+ Transporter, periplasmatic (HISCAT1pp)
   L-histidine [cytosol] <=> L-histidine [periplasm]

627. L-histidine transport via ABC system, periplasmatic (HISabcpp), EC 3.6.3.21
   ATP [cytosol] + H2O [cytosol] + L-histidine [periplasm] => ADP [cytosol] + H+ [cytosol] + L-histidine [cytosol] + phosphate [cytosol]

628. L histidine transport in via proton symport, periplasmatic (HISt2pp)
   H+ [periplasm] + L-histidine [periplasm] => H+ [cytosol] + L-histidine [cytosol]

629. Hesperetin 3,7-Diglucuronide diffusion extracellular to periplasm (HST_37_DIGLCtex)
   Hesperetin 3,7-Diglucuronide [extracellular space] <=> Hesperetin 3,7-Diglucuronide [periplasm]

630. Glucuronate transport in via proton symport Hesperetin 3 7-Diglucuronide, periplasmatic (HST_37_DIGLCt2pp)
   H+ [periplasm] + Hesperetin 3,7-Diglucuronide [periplasm] => H+ [cytosol] + Hesperetin 3,7-Diglucuronide [cytosol]

631. Hesperetin 3-O-Glucuronide 7-Sulfate diffusion extracellular to periplasm (HST_3GLC_7Stex)
   Hesperetin 3-O-Glucuronide 7-Sulfate [extracellular space] <=> Hesperetin 3-O-Glucuronide 7-Sulfate [periplasm]

632. Glucuronate transport in via proton symport Hesperetin 3-O-Glucuronide 7-Sulfate, periplasmatic (HST_3GLC_7St2pp)
   H+ [periplasm] + Hesperetin 3-O-Glucuronide 7-Sulfate [periplasm] => H+ [cytosol] + Hesperetin 3-O-Glucuronide 7-Sulfate [cytosol]

633. Hesperetin 3-O-Glucuronide (Aglycone Of Hesperidin) diffusion extracellular to periplasm (HST_3_GLCtex)
   Hesperetin 3-O-Glucuronide (Aglycone Of Hesperidin) [extracellular space] <=> Hesperetin 3-O-Glucuronide (Aglycone Of Hesperidin) [periplasm]

634. Glucuronate transport in via proton symport Hesperetin 3-O-Glucuronide (Aglycone Of Hesperidin), periplasmatic (HST_3_GLCt2pp)
   H+ [periplasm] + Hesperetin 3-O-Glucuronide (Aglycone Of Hesperidin) [periplasm] => H+ [cytosol] + Hesperetin 3-O-Glucuronide (Aglycone Of Hesperidin) [cytosol]

635. beta-glucuronidase reaction product export Hesperetin 3-O-Glucuronide (Aglycone Of Hesperidin), periplasmatic (HST_3_GLCtepp)
   Hesperetin 3-O-Glucuronide (Aglycone Of Hesperidin) [cytosol] => Hesperetin 3-O-Glucuronide (Aglycone Of Hesperidin) [periplasm]

636. beta-glucuronidase reaction product export Hesperetin 3-O-Sulfate, periplasmatic (HST_3_Stepp)
   Hesperetin 3-O-Sulfate [cytosol] => Hesperetin 3-O-Sulfate [periplasm]

637. Hesperetin 3-O-Sulfate diffusion extracellular to periplasm (HST_3_Stex)
   Hesperetin 3-O-Sulfate [extracellular space] <=> Hesperetin 3-O-Sulfate [periplasm]

638. Hesperetin 7-O-Glucuronide 3-Sulfate diffusion extracellular to periplasm (HST_7GLC_3Stex)
   Hesperetin 7-O-Glucuronide 3-Sulfate [extracellular space] <=> Hesperetin 7-O-Glucuronide 3-Sulfate [periplasm]

639. Glucuronate transport in via proton symport Hesperetin 7-O-Glucuronide 3-Sulfate, periplasmatic (HST_7GLC_3St2pp)
   H+ [periplasm] + Hesperetin 7-O-Glucuronide 3-Sulfate [periplasm] => H+ [cytosol] + Hesperetin 7-O-Glucuronide 3-Sulfate [cytosol]

640. Hesperetin 7-O-Glucuronide (Aglycone Of Hesperidin) diffusion extracellular to periplasm (HST_7_GLCtex)
   Hesperetin 7-O-Glucuronide (Aglycone Of Hesperidin) [extracellular space] <=> Hesperetin 7-O-Glucuronide (Aglycone Of Hesperidin) [periplasm]

641. Glucuronate transport in via proton symport Hesperetin 7-O-Glucuronide (Aglycone Of Hesperidin), periplasmatic (HST_7_GLCt2pp)
   H+ [periplasm] + Hesperetin 7-O-Glucuronide (Aglycone Of Hesperidin) [periplasm] => H+ [cytosol] + Hesperetin 7-O-Glucuronide (Aglycone Of Hesperidin) [cytosol]

642. beta-glucuronidase reaction product export Hesperetin 7-O-Glucuronide (Aglycone Of Hesperidin), periplasmatic (HST_7_GLCtepp)
   Hesperetin 7-O-Glucuronide (Aglycone Of Hesperidin) [cytosol] => Hesperetin 7-O-Glucuronide (Aglycone Of Hesperidin) [periplasm]

643. beta-glucuronidase reaction product export Hesperetin 7-O-Sulfate, periplasmatic (HST_7_Stepp)
   Hesperetin 7-O-Sulfate [cytosol] => Hesperetin 7-O-Sulfate [periplasm]

644. Hesperetin 7-O-Sulfate diffusion extracellular to periplasm (HST_7_Stex)
   Hesperetin 7-O-Sulfate [extracellular space] <=> Hesperetin 7-O-Sulfate [periplasm]

645. beta-glucuronidase reaction product export Hesperetin, periplasmatic (HSTtepp)
   Hesperetin [cytosol] => Hesperetin [periplasm]

646. Hesperetin diffusion extracellular to periplasm (HSTtex)
   Hesperetin [extracellular space] <=> Hesperetin [periplasm]

647. Hypoxanthine diffusion extracellular to periplasm (HXANtex)
   Hypoxanthine [extracellular space] <=> Hypoxanthine [periplasm]

648. Hypoxanthine transport irreversible, periplasmatic (HYXNtipp)
   Hypoxanthine [periplasm] => Hypoxanthine [cytosol]

649. proton diffusion extracellular to periplasm (Htex)
   H+ [extracellular space] <=> H+ [periplasm]

650. ibuprofen acyl glucuronide diffusion extracellular to periplasm (IBUPGLUCtex)
   ibuprofen acyl glucuronide [extracellular space] <=> ibuprofen acyl glucuronide [periplasm]

651. Glucuronate transport in via proton symport ibuprofen acyl glucuronide, periplasmatic (IBUPGLUCt2pp)
   H+ [periplasm] + ibuprofen acyl glucuronide [periplasm] => H+ [cytosol] + ibuprofen acyl glucuronide [cytosol]

652. beta-glucuronidase reaction product export ibuprofen-S, periplasmatic (IBUP_Stepp)
   ibuprofen-S [cytosol] => ibuprofen-S [periplasm]

653. ibuprofen-S diffusion extracellular to periplasm (IBUP_Stex)
   ibuprofen-S [extracellular space] <=> ibuprofen-S [periplasm]

654. L-Idonate diffusion extracellular to periplasm (IDON_Ltex)
   L-Idonate [extracellular space] <=> L-Idonate [periplasm]

655. L-idonate transport via proton symport, reversible, periplasmatic (IDONt2rpp), EC 3.6.3
   H+ [periplasm] + L-Idonate [periplasm] <=> H+ [cytosol] + L-Idonate [cytosol]

656. L-isoleucine diffusion extracellular to periplasm (ILE_Ltex)
   L-isoleucine [extracellular space] <=> L-isoleucine [periplasm]

657. L-isoleucine transport via ABC system, periplasmatic (ILEabcpp)
   ATP [cytosol] + H2O [cytosol] + L-isoleucine [periplasm] => ADP [cytosol] + H+ [cytosol] + L-isoleucine [cytosol] + phosphate [cytosol]

658. L-isoleucine reversible transport via proton symport, periplasmatic (ILEt2rpp)
   H+ [periplasm] + L-isoleucine [periplasm] <=> H+ [cytosol] + L-isoleucine [cytosol]

659. Indomethacin Glucuronide diffusion extracellular to periplasm (IMN_GLCtex)
   Indomethacin Glucuronide [extracellular space] <=> Indomethacin Glucuronide [periplasm]

660. Glucuronate transport in via proton symport Indomethacin Glucuronide, periplasmatic (IMN_GLCt2pp)
   H+ [periplasm] + Indomethacin Glucuronide [periplasm] => H+ [cytosol] + Indomethacin Glucuronide [cytosol]

661. beta-glucuronidase reaction product export Indomethacin, periplasmatic (IMNtepp)
   Indomethacin [cytosol] => Indomethacin [periplasm]

662. Indomethacin diffusion extracellular to periplasm (IMNtex)
   Indomethacin [extracellular space] <=> Indomethacin [periplasm]

663. indole-3-acetate diffusion extracellular to periplasm (IND3ACtex)
   indole-3-acetate [extracellular space] <=> indole-3-acetate [periplasm]

664. Indole-3-acetate transport in via proton symport reversible, periplasmatic (IND3ACt2rpp)
   H+ [periplasm] + indole-3-acetate [periplasm] <=> H+ [cytosol] + indole-3-acetate [cytosol]

665. Indole diffusion extracellular to periplasm (INDOLEtex)
   Indole [extracellular space] <=> Indole [periplasm]

666. Indole transport via proton symport, reversible, periplasmatic (INDOLEt2rpp)
   H+ [periplasm] + Indole [periplasm] <=> H+ [cytosol] + Indole [cytosol]

667. Inosine diffusion extracellular to periplasm (INStex)
   Inosine [extracellular space] <=> Inosine [periplasm]

668. Inosine Transport in via Proton Symport, Reversible, periplasmatic (INSt2pp)
   H+ [periplasm] + Inosine [periplasm] <=> H+ [cytosol] + Inosine [cytosol]

669. Indanyl Glucuronide M1 diffusion extracellular to periplasm (INV_M1tex)
   Indanyl Glucuronide M1 [extracellular space] <=> Indanyl Glucuronide M1 [periplasm]

670. Glucuronate transport in via proton symport Indanyl Glucuronide M1, periplasmatic (INV_M1t2pp)
   H+ [periplasm] + Indanyl Glucuronide M1 [periplasm] => H+ [cytosol] + Indanyl Glucuronide M1 [cytosol]

671. beta-glucuronidase reaction product export Indinavir, periplasmatic (INVtepp)
   Indinavir [cytosol] => Indinavir [periplasm]

672. Indinavir diffusion extracellular to periplasm (INVtex)
   Indinavir [extracellular space] <=> Indinavir [periplasm]

673. Isethionic acid diffusion extracellular to periplasm (ISETACtex)
   Isethionic acid [extracellular space] <=> Isethionic acid [periplasm]

674. isethionate transport via ABC system, periplasmatic (ISETACabcpp)
   ATP [cytosol] + H2O [cytosol] + Isethionic acid [periplasm] => ADP [cytosol] + H+ [cytosol] + Isethionic acid [cytosol] + phosphate [cytosol]

675. Isoniazid diffusion extracellular to periplasm (ISNZDtex)
   Isoniazid [extracellular space] <=> Isoniazid [periplasm]

676. Isoniazid permease, periplasmatic (ISNZDppp)
   Isoniazid [periplasm] <=> Isoniazid [cytosol]

677. Isosorbide 5-Mononitrate 2-Beta-D-Glucuronide diffusion extracellular to periplasm (ISOSORBIDE_5MN_GLCtex)
   Isosorbide 5-Mononitrate 2-Beta-D-Glucuronide [extracellular space] <=> Isosorbide 5-Mononitrate 2-Beta-D-Glucuronide [periplasm]

678. Glucuronate transport in via proton symport Isosorbide 5-Mononitrate 2-Beta-D-Glucuronide, periplasmatic (ISOSORBIDE_5MN_GLCt2pp)
   H+ [periplasm] + Isosorbide 5-Mononitrate 2-Beta-D-Glucuronide [periplasm] => H+ [cytosol] + Isosorbide 5-Mononitrate 2-Beta-D-Glucuronide [cytosol]

679. beta-glucuronidase reaction product export Isosorbide 5-Mononitrate, periplasmatic (ISOSORBIDE_5MNtepp)
   Isosorbide 5-Mononitrate [cytosol] => Isosorbide 5-Mononitrate [periplasm]

680. Isosorbide 5-Mononitrate  diffusion extracellular to periplasm (ISOSORBIDE_5MNtex)
   Isosorbide 5-Mononitrate [extracellular space] <=> Isosorbide 5-Mononitrate [periplasm]

681. Ketoprofen Glucuronide diffusion extracellular to periplasm (KPROFEN_GLCtex)
   Ketoprofen Glucuronide [extracellular space] <=> Ketoprofen Glucuronide [periplasm]

682. Glucuronate transport in via proton symport Ketoprofen Glucuronide, periplasmatic (KPROFEN_GLCt2pp)
   H+ [periplasm] + Ketoprofen Glucuronide [periplasm] => H+ [cytosol] + Ketoprofen Glucuronide [cytosol]

683. beta-glucuronidase reaction product export Ketoprofen (2-(3-Benzoylphenyl)Propionic Acid), periplasmatic (KPROFENtepp)
   Ketoprofen (2-(3-Benzoylphenyl)Propionic Acid) [cytosol] => Ketoprofen (2-(3-Benzoylphenyl)Propionic Acid) [periplasm]

684. Ketoprofen (2-(3-Benzoylphenyl)Propionic Acid) diffusion extracellular to periplasm (KPROFENtex)
   Ketoprofen (2-(3-Benzoylphenyl)Propionic Acid) [extracellular space] <=> Ketoprofen (2-(3-Benzoylphenyl)Propionic Acid) [periplasm]

685. potassium diffusion extracellular to periplasm (Ktex)
   potassium [extracellular space] <=> potassium [periplasm]

686. potassium transport via uniport reversible (facilitated diffusion), periplasmatic (Kt1rpp)
   potassium [periplasm] <=> potassium [cytosol]

687. potassium proton antiporter irreversible, periplasmatic (Kt3pp)
   H+ [periplasm] + potassium [cytosol] => H+ [cytosol] + potassium [periplasm]

688. Lactulose diffusion extracellular to periplasm (LACTLtex)
   Lactulose [extracellular space] <=> Lactulose [periplasm]

689. Lactulose transport via proton symport, periplasmatic (LACTLtpp)
   H+ [periplasm] + Lactulose [periplasm] <=> H+ [cytosol] + Lactulose [cytosol]

690. D-lactate diffusion extracellular to periplasm (LAC_Dtex)
   D-lactate [extracellular space] <=> D-lactate [periplasm]

691. D-Lactate Transport via Proton Symport, periplasmatic (D_LACt2pp)
   H+ [periplasm] + D-lactate [periplasm] <=> H+ [cytosol] + D-lactate [cytosol]

692. L-lactate diffusion extracellular to periplasm (LAC_Ltex)
   L-lactate [extracellular space] <=> L-lactate [periplasm]

693. L-Lactate Reversible Transport via Proton Symport, periplasmatic (L_LACt2rpp)
   H+ [periplasm] + L-lactate [periplasm] <=> H+ [cytosol] + L-lactate [cytosol]

694. Lactose diffusion extracellular to periplasm (LCTStex)
   Lactose [extracellular space] <=> Lactose [periplasm]

695. lactose transport via ABC system (import), periplasmatic (LCTSabcpp)
   ATP [cytosol] + H2O [cytosol] + Lactose [periplasm] => ADP [cytosol] + H+ [cytosol] + Lactose [cytosol] + phosphate [cytosol]

696. Lactose transport via proton symport, periplasmatic (LCTStpp)
   H+ [periplasm] + Lactose [periplasm] <=> H+ [cytosol] + Lactose [cytosol]

697. L-cysteate(1-) diffusion extracellular to periplasm (LCYSTtex)
   L-cysteate(1-) [extracellular space] <=> L-cysteate(1-) [periplasm]

698. L-cysteate transport via ABC system, periplasmatic (LCYSTabcpp)
   L-cysteate(1-) [periplasm] + ATP [cytosol] + H2O [cytosol] => L-cysteate(1-) [cytosol] + ADP [cytosol] + H+ [cytosol] + phosphate [cytosol]

699. L-leucine diffusion extracellular to periplasm (LEU_Ltex)
   L-leucine [extracellular space] <=> L-leucine [periplasm]

700. L-leucine transport via ABC system, periplasmatic (LEUabcpp)
   ATP [cytosol] + H2O [cytosol] + L-leucine [periplasm] => ADP [cytosol] + H+ [cytosol] + L-leucine [cytosol] + phosphate [cytosol]

701. L-leucine reversible transport via proton symport, periplasmatic (LEUt2rpp)
   H+ [periplasm] + L-leucine [periplasm] <=> H+ [cytosol] + L-leucine [cytosol]

702. beta-glucuronidase reaction product export Losartan-E3174/ losartan-M6, periplasmatic (LST4EXPtepp)
   Losartan-E3174/ losartan-M6 [cytosol] => Losartan-E3174/ losartan-M6 [periplasm]

703. Losartan-E3174/ losartan-M6 diffusion extracellular to periplasm (LST4EXPtex)
   Losartan-E3174/ losartan-M6 [extracellular space] <=> Losartan-E3174/ losartan-M6 [periplasm]

704. Losartan-N1-glucuronide diffusion extracellular to periplasm (LSTN1GLUCtex)
   Losartan-N1-glucuronide [extracellular space] <=> Losartan-N1-glucuronide [periplasm]

705. Glucuronate transport in via proton symport Losartan-N1-glucuronide, periplasmatic (LSTN1GLUCt2pp)
   H+ [periplasm] + Losartan-N1-glucuronide [periplasm] => H+ [cytosol] + Losartan-N1-glucuronide [cytosol]

706. Losartan-M4 (glucuronide derivative) diffusion extracellular to periplasm (LSTNM4tex)
   Losartan-M4 (glucuronide derivative) [extracellular space] <=> Losartan-M4 (glucuronide derivative) [periplasm]

707. Glucuronate transport in via proton symport Losartan-M4 (glucuronide derivative), periplasmatic (LSTNM4t2pp)
   H+ [periplasm] + Losartan-M4 (glucuronide derivative) [periplasm] => H+ [cytosol] + Losartan-M4 (glucuronide derivative) [cytosol]

708. Losartan-N2-glucuronide / Losartan-M7 diffusion extracellular to periplasm (LSTNM7tex)
   Losartan-N2-glucuronide / Losartan-M7 [extracellular space] <=> Losartan-N2-glucuronide / Losartan-M7 [periplasm]

709. Glucuronate transport in via proton symport Losartan-N2-glucuronide / Losartan-M7, periplasmatic (LSTNM7t2pp)
   H+ [periplasm] + Losartan-N2-glucuronide / Losartan-M7 [periplasm] => H+ [cytosol] + Losartan-N2-glucuronide / Losartan-M7 [cytosol]

710. beta-glucuronidase reaction product export Losartan, periplasmatic (LSTNtepp)
   Losartan [cytosol] => Losartan [periplasm]

711. Losartan diffusion extracellular to periplasm (LSTNtex)
   Losartan [extracellular space] <=> Losartan [periplasm]

712. Glycodeoxycholic Acid diffusion extracellular to periplasm (M01989tex)
   Glycodeoxycholic Acid [extracellular space] <=> Glycodeoxycholic Acid [periplasm]

713. Maltohexaose diffusion extracellular to periplasm (MALTHXtex)
   Maltohexaose [extracellular space] <=> Maltohexaose [periplasm]

714. maltohexaose transport via ABC system, periplasmatic (MALTHXabcpp)
   ATP [cytosol] + H2O [cytosol] + Maltohexaose [periplasm] => ADP [cytosol] + H+ [cytosol] + Maltohexaose [cytosol] + phosphate [cytosol]

715. maltotriose diffusion extracellular to periplasm (MALTTRtex)
   maltotriose [extracellular space] <=> maltotriose [periplasm]

716. Maltotriose transport via ABC system, periplasmatic (MALTTRabcpp), EC 3.6.3
   ATP [cytosol] + H2O [cytosol] + maltotriose [periplasm] => ADP [cytosol] + H+ [cytosol] + maltotriose [cytosol] + phosphate [cytosol]

717. Maltose diffusion extracellular to periplasm (MALTtex)
   Maltose [extracellular space] <=> Maltose [periplasm]

718. maltose transport via ABC system, periplasmatic (MALTabcpp), EC 3.6.3.19
   ATP [cytosol] + H2O [cytosol] + Maltose [periplasm] => ADP [cytosol] + H+ [cytosol] + Maltose [cytosol] + phosphate [cytosol]

719. maltose transport via PEP:Pyr PTS, periplasmatic (MALTptspp)
   Maltose [periplasm] + Phosphoenolpyruvate [cytosol] => Maltose 6-phosphate [cytosol] + Pyruvate [cytosol]

720. (S)-malate(2-) diffusion extracellular to periplasm (MAL_Ltex)
   L-malate [extracellular space] <=> L-malate [periplasm]

721. Malate transport via proton symport (2 H), periplasmatic (MALt2_2pp)
   2 H+ [periplasm] + L-malate [periplasm] => 2 H+ [cytosol] + L-malate [cytosol]

722. L-malate reversible transport via proton symport, periplasmatic (MALt2rpp)
   H+ [periplasm] + L-malate [periplasm] <=> H+ [cytosol] + L-malate [cytosol]

723. D-Mannose 6-phosphate diffusion extracellular to periplasm (MAN6Ptex)
   D-Mannose 6-phosphate [extracellular space] <=> D-Mannose 6-phosphate [periplasm]

724. Mannose-6-phosphate transport via phosphate antiport, periplasmatic (MAN6Pt6_2pp)
   D-Mannose 6-phosphate [periplasm] + 2 phosphate [cytosol] => D-Mannose 6-phosphate [cytosol] + 2 phosphate [periplasm]

725. mannotriose (beta-1,4) diffusion extracellular to periplasm (MANTRtex)
   mannotriose (beta-1,4) [extracellular space] <=> mannotriose (beta-1,4) [periplasm]

726. mannotriose transport via ABC transporter, periplasmatic (MANTRabcpp)
   ATP [cytosol] + H2O [cytosol] + mannotriose (beta-1,4) [periplasm] => ADP [cytosol] + H+ [cytosol] + mannotriose (beta-1,4) [cytosol] + phosphate [cytosol]

727. D-Mannose diffusion extracellular to periplasm (MANtex)
   D-Mannose [extracellular space] <=> D-Mannose [periplasm]

728. mannose transport via ABC transporter, periplasmatic (MANabcpp)
   ATP [cytosol] + H2O [cytosol] + D-Mannose [periplasm] => ADP [cytosol] + H+ [cytosol] + D-Mannose [cytosol] + phosphate [cytosol]

729. D-mannose transport via PEP:Pyr PTS, periplasmatic (MANptspp)
   D-Mannose [periplasm] + Phosphoenolpyruvate [cytosol] => D-Mannose 6-phosphate [cytosol] + Pyruvate [cytosol]

730. Midazolam-Glucuronide diffusion extracellular to periplasm (MDZGLCtex)
   Midazolam-Glucuronide [extracellular space] <=> Midazolam-Glucuronide [periplasm]

731. Glucuronate transport in via proton symport Midazolam-glucuronide, periplasmatic (MDZGLCt2pp)
   H+ [periplasm] + Midazolam-Glucuronide [periplasm] => H+ [cytosol] + Midazolam-Glucuronide [cytosol]

732. Midazolam Glucuronide diffusion extracellular to periplasm (MDZ_GLCtex)
   Midazolam Glucuronide [extracellular space] <=> Midazolam Glucuronide [periplasm]

733. Glucuronate transport in via proton symport Midazolam Glucuronide, periplasmatic (MDZ_GLCt2pp)
   H+ [periplasm] + Midazolam Glucuronide [periplasm] => H+ [cytosol] + Midazolam Glucuronide [cytosol]

734. beta-glucuronidase reaction product export Midazolam, periplasmatic (MDZtepp)
   Midazolam [cytosol] => Midazolam [periplasm]

735. Midazolam diffusion extracellular to periplasm (MDZtex)
   Midazolam [extracellular space] <=> Midazolam [periplasm]

736. Melibiose diffusion extracellular to periplasm (MELIBtex)
   Melibiose [extracellular space] <=> Melibiose [periplasm]

737. Melibiose transport in via symport, reversible, periplasmatic (MELIBt2rpp)
   H+ [periplasm] + Melibiose [periplasm] <=> H+ [cytosol] + Melibiose [cytosol]

738. methanol diffusion extracellular to periplasm (MEOHtex)
   methanol [extracellular space] <=> methanol [periplasm]

739. Methanol Diffusion, periplasmatic (MEOHt2pp)
   methanol [periplasm] <=> methanol [cytosol]

740. L-methionyl-L-alanine diffusion extracellular to periplasm (METALAtex)
   L-methionyl-L-alanine [extracellular space] <=> L-methionyl-L-alanine [periplasm]

741. L-methionyl-L-alanine transport via ABC system, periplasmatic (METALAabcpp)
   ATP [cytosol] + H2O [cytosol] + L-methionyl-L-alanine [periplasm] => ADP [cytosol] + H+ [cytosol] + L-methionyl-L-alanine [cytosol] + phosphate [cytosol]

742. L-methionine-R-sulfoxide diffusion extracellular to periplasm (METSOX_R_Ltex)
   L-methionine-R-sulfoxide [extracellular space] <=> L-methionine-R-sulfoxide [periplasm]

743. L-methionine R-oxide transport via ABC system, periplasmatic (METSOX2abcpp)
   ATP [cytosol] + H2O [cytosol] + L-methionine-R-sulfoxide [periplasm] => ADP [cytosol] + H+ [cytosol] + L-methionine-R-sulfoxide [cytosol] + phosphate [cytosol]

744. L-Methionine Sulfoxide diffusion extracellular to periplasm (METSOX_S_Ltex)
   L-Methionine Sulfoxide [extracellular space] <=> L-Methionine Sulfoxide [periplasm]

745. L-methionine S-oxide transport via ABC system, periplasmatic (METSOX1abcpp)
   ATP [cytosol] + H2O [cytosol] + L-Methionine Sulfoxide [periplasm] => ADP [cytosol] + H+ [cytosol] + L-Methionine Sulfoxide [cytosol] + phosphate [cytosol]

746. D-Methionine diffusion extracellular to periplasm (MET_Dtex)
   D-Methionine [extracellular space] <=> D-Methionine [periplasm]

747. D-methionine transport via ABC system, periplasmatic (METDabcpp)
   ATP [cytosol] + H2O [cytosol] + D-Methionine [periplasm] => ADP [cytosol] + H+ [cytosol] + D-Methionine [cytosol] + phosphate [cytosol]

748. L-methionine diffusion extracellular to periplasm (MET_Ltex)
   L-methionine [extracellular space] <=> L-methionine [periplasm]

749. magnesium diffusion extracellular to periplasm (MG2tex)
   magnesium [extracellular space] <=> magnesium [periplasm]

750. magnesium transport via ABC system, periplasmatic (MG2abcpp)
   ATP [cytosol] + H2O [cytosol] + magnesium [periplasm] => ADP [cytosol] + H+ [cytosol] + magnesium [cytosol] + phosphate [cytosol]

751. magnesium transport in/out via permease (no H+), periplasmatic (MGt5pp)
   magnesium [cytosol] <=> magnesium [periplasm]

752. Misonidazole Glucuronide diffusion extracellular to periplasm (MISO_GLCtex)
   Misonidazole Glucuronide [extracellular space] <=> Misonidazole Glucuronide [periplasm]

753. Glucuronate transport in via proton symport Misonidazole Glucuronide, periplasmatic (MISO_GLCt2pp)
   H+ [periplasm] + Misonidazole Glucuronide [periplasm] => H+ [cytosol] + Misonidazole Glucuronide [cytosol]

754. beta-glucuronidase reaction product export Misonidazole, periplasmatic (MISOtepp)
   Misonidazole [cytosol] => Misonidazole [periplasm]

755. Misonidazole diffusion extracellular to periplasm (MISOtex)
   Misonidazole [extracellular space] <=> Misonidazole [periplasm]

756. Menaquinone Secretion/ Uptake (Menaquinone 8), periplasmatic (MK8tpp)
   Menaquinone 8 [cytosol] <=> Menaquinone 8 [periplasm]

757. Menaquinone 8 diffusion extracellular to periplasm (MQN8tex)
   Menaquinone 8 [extracellular space] <=> Menaquinone 8 [periplasm]

758. Mn2+ diffusion extracellular to periplasm (MN2tex)
   Mn2+ [extracellular space] <=> Mn2+ [periplasm]

759. manganese transport in via proton symport, periplasmatic (MNt2pp)
   H+ [periplasm] + Mn2+ [periplasm] => H+ [cytosol] + Mn2+ [cytosol]

760. D-Mannitol diffusion extracellular to periplasm (MNLtex)
   D-Mannitol [extracellular space] <=> D-Mannitol [periplasm]

761. mannitol transport via PEP:Pyr PTS, periplasmatic (MNLptspp)
   D-Mannitol [periplasm] + Phosphoenolpyruvate [cytosol] => D-Mannitol 1-phosphate [cytosol] + Pyruvate [cytosol]